One subsystem of The Consensus Genome-Scale Metabolic Model of Yeast (hongzhonglu/digital_cell_course), a genome-scale metabolic model of Saccharomyces cerevisiae S288C: 10 reactions and 8 genes.

1. acetylglutamate kinase, EC 1.2.1.38, 2.7.2.8
   ATP + N-acetyl-L-glutamate => ADP + N-acetyl-L-gamma-glutamyl phosphate  (mitochondrion)
   Genes: ARG56 [YER069W]

2. N-acetyl-g-glutamyl-phosphate reductase, EC 1.2.1.38, 2.7.2.8
   H+ + N-acetyl-L-gamma-glutamyl phosphate + NADPH => 2-acetamido-5-oxopentanoate + NADP(+) + phosphate  (mitochondrion)
   Genes: ARG56 [YER069W]

3. acteylornithine transaminase, EC 2.6.1.11
   2-acetamido-5-oxopentanoate + L-glutamate => 2-oxoglutarate + N(2)-acetyl-L-ornithine  (mitochondrion)
   Genes: ARG8 [YOL140W]

4. ornithine transacetylase, EC 2.3.1.1, 2.3.1.35
   L-glutamate + N(2)-acetyl-L-ornithine => N-acetyl-L-glutamate + ornithine  (mitochondrion)
   Genes: ARG7 [YMR062C]

5. allophanate hydrolase, EC 3.5.1.54, 6.3.4.6
   3 H+ + H2O + urea-1-carboxylic acid => 2 ammonium + 2 CO2  (cytoplasm)
   Genes: DUR12 [YBR208C]

6. arginase, EC 3.5.3.1
   H2O + L-arginine => ornithine + urea  (cytoplasm)
   Genes: CAR1 [YPL111W]

7. ornithine carbamoyltransferase, EC 2.1.3.3
   carbamoyl phosphate + ornithine => H+ + L-citrulline + phosphate  (cytoplasm)
   Genes: ARG3 [YJL088W]

8. argininosuccinate synthase, EC 6.3.4.5
   ATP + L-aspartate + L-citrulline <=> (N(omega)-L-arginino)succinic acid + AMP + diphosphate + H+  (cytoplasm)
   Genes: ARG1 [YOL058W]
   Evidence: PMID 35347
   Note: MetaNetX ID curated (PR #220)

9. argininosuccinate lyase, EC 4.3.2.1
   (N(omega)-L-arginino)succinic acid <=> fumarate + L-arginine  (cytoplasm)
   Genes: ARG4 [YHR018C]
   Note: MetaNetX ID curated (PR #220)

10. urea carboxylase, EC 3.5.1.54, 6.3.4.6
   ATP + bicarbonate + urea => ADP + H+ + phosphate + urea-1-carboxylic acid  (cytoplasm)
   Genes: DUR12 [YBR208C]

Subsystem: Arginine biosynthesis